Phenylalanine metabolism in Porphyromonas gingivalis A7A1-28
Subsystem of 1403338.3 (emmamglass/PATHGENN), a genome-scale metabolic model of Porphyromonas gingivalis A7A1-28. It holds 6 reactions and 8 genes.
The model file names no subsystems; reactions are grouped by the subsystem or pathway that their identifiers have in BiGG, VMH, KEGG or MetaCyc, so a group may be only a fragment of its pathway.
The model names genes by KEGG entries, such as pgt:PGTDC60_0570. These are probably homologs, not this organism's own genes.

- Caffeoyl-CoA + S-Adenosyl-L-methionine <=> Feruloyl-CoA + S-Adenosyl-homocysteine + H+ in the cytosol. Caffeoyl-CoA O-methyltransferase (EC 2.1.1.104), encoded by pgt:PGTDC60_0570.
- Phenylpyruvate + L-Glutamate <=> L-Phenylalanine + 2-Oxoglutarate in the cytosol. Phenylalanine Transaminase (EC 2.6.1.1, 2.6.1.5, 2.6.1.57), encoded by metz:METMT2_0222 or mdv:C5Q96_00430.
- (3S)-3-Hydroxyadipyl-CoA + NAD <=> 3-Oxoadipyl-CoA + NADH + H+ in the cytosol. 3-Hydroxyadipyl-Coa Dehydrogenase (EC 1.1.1.157, 1.1.1.35), encoded by pgt:PGTDC60_1128.
- 2-Phenylacetamide + H2O + H+ <=> NH3 + PACT in the cytosol. 2-phenylacetamide amidohydrolase (EC 3.5.1.4), encoded by lagg:B0E33_10030.
- PACT + ATP + CoA => Phenylacetyl-CoA + PPi + AMP + 2 H+ in the cytosol. Phenylacetate-Coa Ligase (EC 6.2.1.30), encoded by dba:Dbac_1405 or dwd:DSCW_47150.
- NADPH + O2 + H+ + Phenylacetyl-CoA => 2-(1,2-Epoxy-1,2-dihydrophenyl)acetyl-CoA + H2O + NADP in the cytosol. Phenylacetyl-Coa:Oxygen Oxidoreductase (1,2-Epoxidizing) (EC 1.14.13.149), encoded by rti:DC20_18155.